One subsystem of Path2Models BMID000000142741, a genome-scale metabolic model of Neisseria meningitidis serogroup B (strain M04-240196): 3 reactions and 3 genes.
The model assigns no subsystems; reactions are grouped by the KEGG pathway of their KEGG reaction, so a group may be only a fragment of its pathway. Arrows are two-way because the pipeline did not curate directions.

- 3-methyl-2-oxobutanoate + L-glutamate ⇌ L-valine zwitterion + 2-oxoglutarate in the intracellular. L-Valine:2-oxoglutarate aminotransferase (EC 2.6.1.42, 2.6.1.6), encoded by NMBM04240196_0345 or NMBM04240196_0736 or NMBM04240196_1764.
- 2-oxoglutarate + L-isoleucine zwitterion ⇌ (S)-3-methyl-2-oxovalerate + L-glutamate in the intracellular. L-Isoleucine:2-oxoglutarate aminotransferase (EC 2.6.1.42, 2.6.1.67), encoded by NMBM04240196_0345.
- 4-methyl-2-oxopentanoate + L-glutamate ⇌ L-leucine zwitterion + 2-oxoglutarate in the intracellular. L-Leucine:2-oxoglutarate aminotransferase (EC 2.6.1.42, 2.6.1.6, 2.6.1.67), encoded by NMBM04240196_0345.

Genes: NMBM04240196_0345, NMBM04240196_0736, NMBM04240196_1764

Subsystem: Glucosinolate biosynthesis